Isoquinoline alkaloid biosynthesis in Helicobacter pylori (strain Sat464)
Subsystem of Path2Models BMID000000142474, a genome-scale metabolic model of Helicobacter pylori (strain Sat464). It holds 2 reactions and 1 gene.
The model assigns no subsystems; reactions are grouped by the KEGG pathway of their KEGG reaction, so a group may be only a fragment of its pathway. Arrows are two-way because the pipeline did not curate directions.

- 2-oxoglutarate + L-tyrosine zwitterion <=> 3-(4-hydroxyphenyl)pyruvate + L-glutamate in the intracellular. L-tyrosine:2-oxoglutarate aminotransferase (EC 2.6.1.1, 2.6.1.5, 2.6.1.57, 2.6.1.9), encoded by HPSAT_03430.
- H(+) + H2O + dioxygen + L-tyrosine zwitterion <=> H(+) + NH4(+) + 3-(4-hydroxyphenyl)pyruvate + hydrogen peroxide in the intracellular. L-Tyrosine:oxygen oxidoreductase (deaminating) (EC 1.4.3.2), encoded by HPSAT_03430.